Pathway: Metabolic pathways - Mycobacterium tuberculosis Erdman = ATCC 35801 (part 6 of 8)
KEGG pathway mtn01100
Organism: Mycobacterium tuberculosis Erdman = ATCC 35801 (Prokaryotes > Bacteria > Actinomycetota > Mycobacterium)
Genes are placed on KEGG's reference pathway by orthology. The organism may not use every step.

Further reactions
Ubiquinone + NADH + H+ => Ubiquinol + NAD+. Ubiquinone + NADH + H+ + 4 H+ <=> Ubiquinol + NAD+ + 4 H+ (R11945, EC 7.1.1.2). Catalysed by NADH-quinone oxidoreductase subunit A: nuoA (ERDMAN_3445); NADH-quinone oxidoreductase subunit B: nuoB (ERDMAN_3446); NADH-quinone oxidoreductase subunit C: nuoC (ERDMAN_3447); NADH-quinone oxidoreductase subunit D: nuoD (ERDMAN_3448); NADH-quinone oxidoreductase subunit E: nuoE (ERDMAN_3449); NADH-quinone oxidoreductase subunit F: ERDMAN_3450, nuoF (ERDMAN_3451); NADH-quinone oxidoreductase subunit G: nuoG (ERDMAN_3452); NADH-quinone oxidoreductase subunit H: nuoH (ERDMAN_3453); NADH-quinone oxidoreductase subunit I: nuoI (ERDMAN_3454); NADH-quinone oxidoreductase subunit J: nuoJ (ERDMAN_3455); NADH-quinone oxidoreductase subunit K: nuoK (ERDMAN_3456); NADH-quinone oxidoreductase subunit L: nuoL (ERDMAN_3457); NADH-quinone oxidoreductase subunit M: nuoM (ERDMAN_3458); NADH-quinone oxidoreductase subunit N: nuoN (ERDMAN_3459).
D-Ribose 5-phosphate <=> 5-Phospho-alpha-D-ribose 1-diphosphate. ATP + D-Ribose 5-phosphate <=> AMP + 5-Phospho-alpha-D-ribose 1-diphosphate (R01049, EC 2.7.6.1). Catalysed by ribose-phosphate pyrophosphokinase: prsA (ERDMAN_1131).
D-Ribose 5-phosphate + D-Glyceraldehyde 3-phosphate + L-Glutamine <=> Pyridoxal phosphate. D-Ribose 5-phosphate + D-Glyceraldehyde 3-phosphate + L-Glutamine <=> Pyridoxal phosphate + L-Glutamate + 3 H2O + Orthophosphate (R10089, EC 4.3.3.6). Catalysed by pyridoxal 5'-phosphate synthase pdxS subunit: ERDMAN_2866; pyridoxal 5'-phosphate synthase pdxT subunit: pdxT (ERDMAN_2864).
2-Oxoadipate <=> Glutaryl-CoA. 2-Oxoadipate + CoA + NAD+ <=> Glutaryl-CoA + CO2 + NADH + H+ (R01933, EC 1.2.1.-). Catalysed by dihydrolipoyl dehydrogenase: lpd.
Malonyl-[acyl-carrier protein] + Hexadecanoyl-[acp] <=> 3-Oxostearoyl-[acp]. Hexadecanoyl-[acp] + Malonyl-[acyl-carrier protein] <=> 3-Oxostearoyl-[acp] + Acyl-carrier protein + CO2 (R07762, EC 2.3.1.-). Catalysed by fatty acid synthase, bacteria type: fas.
3-Oxostearoyl-[acp] <=> (3R)-3-Hydroxyoctadecanoyl-[acyl-carrier protein]. 3-Oxostearoyl-[acp] + NADPH + H+ <=> (3R)-3-Hydroxyoctadecanoyl-[acyl-carrier protein] + NADP+ (R07763, EC 1.1.1.100, 2.3.1.-). Catalysed by 3-oxoacyl-[acyl-carrier protein] reductase: fabG, ERDMAN_3904; fatty acid synthase, bacteria type: fas.
(3R)-3-Hydroxyoctadecanoyl-[acyl-carrier protein] <=> (2E)-Octadecenoyl-[acp]. (3R)-3-Hydroxyoctadecanoyl-[acyl-carrier protein] <=> (2E)-Octadecenoyl-[acp] + H2O (R07764, EC 2.3.1.-). Catalysed by fatty acid synthase, bacteria type: fas.
(2E)-Octadecenoyl-[acp] <=> Octadecanoyl-[acyl-carrier protein]. (2E)-Octadecenoyl-[acp] + NADH + H+ <=> Octadecanoyl-[acyl-carrier protein] + NAD+ (R07765, EC 2.3.1.-). Catalysed by fatty acid synthase, bacteria type: fas.
Retinol <=> Retinal. Retinol + NAD+ <=> Retinal + NADH + H+ (R02124, EC 1.1.1.1). Catalysed by alcohol dehydrogenase: adh (ERDMAN_1706); S-(hydroxymethyl)glutathione dehydrogenase / alcohol dehydrogenase: adhB (ERDMAN_0843); alcohol dehydrogenase, propanol-preferring: adhA (ERDMAN_2053).
CoA <=> Acyl-carrier protein. CoA + Apo-[acyl-carrier protein] <=> Adenosine 3',5'-bisphosphate + Acyl-carrier protein (R01625, EC 2.7.8.7). Catalysed by holo-[acyl-carrier protein] synthase: acpS (ERDMAN_2776).
Pantetheine 4'-phosphate <=> Dephospho-CoA. Dephospho-CoA + H2O <=> Pantetheine 4'-phosphate + AMP (R03036, EC 3.6.1.9). Catalysed by nucleoside triphosphate diphosphatase: ERDMAN_1137.
Hexadecanoyl-[acp] <=> Hexadecenoyl-[acyl-carrier protein]. Hexadecanoyl-[acp] + 2 Reduced ferredoxin + Oxygen + 2 H+ <=> Hexadecenoyl-[acyl-carrier protein] + 2 Oxidized ferredoxin + 2 H2O (R08161, EC 1.14.19.2). Catalysed by acyl-[acyl-carrier protein] desaturase: desA1 (ERDMAN_0907); acyl-[acyl-carrier protein] desaturase: desA2 (ERDMAN_1226).
Hexadecanoyl-[acp] <=> Palmitoyl-CoA. Hexadecanoyl-[acp] + CoA <=> Palmitoyl-CoA + Acyl-carrier protein (R10700, EC 2.3.1.-). Catalysed by fatty acid synthase, bacteria type: fas.
Acetoacetyl-CoA <=> Acetoacetate. Succinyl-CoA + Acetoacetate <=> Succinate + Acetoacetyl-CoA (R00410, EC 2.8.3.5). Catalysed by 3-oxoacid CoA-transferase subunit A: scoA (ERDMAN_2754); 3-oxoacid CoA-transferase subunit B: scoB (ERDMAN_2753).
Acetoacetyl-CoA <=> (S)-3-Hydroxybutanoyl-CoA. (S)-3-Hydroxybutanoyl-CoA + NADP+ <=> Acetoacetyl-CoA + NADPH + H+ (R01976, EC 1.1.1.157). Catalysed by 3-hydroxybutyryl-CoA dehydrogenase: fadB2, fadB3.
(S)-3-Hydroxybutanoyl-CoA <=> (R)-3-Hydroxybutanoyl-CoA (R03276, EC 5.1.2.3). Catalysed by 3-hydroxyacyl-CoA dehydrogenase / enoyl-CoA hydratase / 3-hydroxybutyryl-CoA epimerase: fadB.
3-Oxopropanoate <=> beta-Alanine. beta-Alanine + 2-Oxoglutarate <=> 3-Oxopropanoate + L-Glutamate (R00908, EC 2.6.1.19). Catalysed by 4-aminobutyrate aminotransferase / (S)-3-amino-2-methylpropionate transaminase / 5-aminovalerate transaminase: gabT.
Propanoyl-CoA <=> Propanoyl phosphate. Propanoyl-CoA + Orthophosphate <=> Propanoyl phosphate + CoA (R00921, EC 2.3.1.8). Catalysed by phosphate acetyltransferase: pta.
Propanoyl-CoA <=> 2-Methylacetoacetyl-CoA. Propanoyl-CoA + Acetyl-CoA <=> CoA + 2-Methylacetoacetyl-CoA (R00927, EC 2.3.1.16). Catalysed by acetyl-CoA acyltransferase: fadA5, fadA6, ltp1.
Propanoyl-CoA <=> Enzyme N6-(S-propyldihydrolipoyl)lysine. Propanoyl-CoA + Enzyme N6-(dihydrolipoyl)lysine <=> CoA + Enzyme N6-(S-propyldihydrolipoyl)lysine (R10998, EC 2.3.1.168). Catalysed by 2-oxoisovalerate dehydrogenase E2 component (dihydrolipoyl transacylase): pdhC.
2,5-Dichloro-4-oxohex-2-enedioate <=> 2,5-Dichloro-carboxymethylenebut-2-en-4-olide. 2,5-Dichloro-carboxymethylenebut-2-en-4-olide + H2O <=> 2,5-Dichloro-4-oxohex-2-enedioate (R06835, EC 3.1.1.45). Catalysed by carboxymethylenebutenolidase: ERDMAN_2267, ERDMAN_3030.
L-Glutamate <=> L-Glutamine. L-Glutamine + H2O <=> L-Glutamate + Ammonia (R00256, EC 3.5.1.2, 6.3.5.5). Catalysed by carbamoyl-phosphate synthase large subunit: carB; carbamoyl-phosphate synthase small subunit: carA; phosphoribosylformylglycinamidine synthase subunit PurQ / glutaminase: purQ.
L-Glutamate <=> D-Glutamate (R00260, EC 5.1.1.3). Catalysed by glutamate racemase: murI (ERDMAN_1498).
2-Oxoglutarate <=> L-Glutamate. 2 L-Glutamate + NADP+ <=> L-Glutamine + 2-Oxoglutarate + NADPH + H+ (R00114, EC 1.4.1.13). Catalysed by glutamate synthase (NADPH) large chain: gltB; glutamate synthase (NADPH) small chain: gltD.
L-Glutamate <=> (S)-1-Pyrroline-5-carboxylate. (S)-1-Pyrroline-5-carboxylate + NAD+ + 2 H2O <=> L-Glutamate + NADH + H+ (R00707, EC 1.2.1.88). Catalysed by 1-pyrroline-5-carboxylate dehydrogenase: rocA.
2-Oxoglutarate <=> L-Glutamate. L-Glutamate + NAD+ + H2O <=> 2-Oxoglutarate + Ammonia + NADH + H+ (R00243, EC 1.4.1.2). Catalysed by glutamate dehydrogenase: gdh (ERDMAN_2724).
Glycine + 2-Oxoglutarate <=> Glyoxylate + L-Glutamate. Glycine + H2O + Oxygen <=> Glyoxylate + Ammonia + Hydrogen peroxide (R00366, EC 1.4.3.3). Catalysed by D-amino-acid oxidase: aao (ERDMAN_2097).
L-erythro-4-Hydroxyglutamate <=> L-1-Pyrroline-3-hydroxy-5-carboxylate. L-1-Pyrroline-3-hydroxy-5-carboxylate + NAD+ + 2 H2O <=> L-erythro-4-Hydroxyglutamate + NADH + H+ (R04444, EC 1.2.1.88). Catalysed by 1-pyrroline-5-carboxylate dehydrogenase: rocA.
L-erythro-4-Hydroxyglutamate <=> L-1-Pyrroline-3-hydroxy-5-carboxylate. L-1-Pyrroline-3-hydroxy-5-carboxylate + NADP+ + 2 H2O <=> L-erythro-4-Hydroxyglutamate + NADPH + H+ (R04445, EC 1.2.1.88). Catalysed by 1-pyrroline-5-carboxylate dehydrogenase: rocA.
L-erythro-4-Hydroxyglutamate <=> L-4-Hydroxyglutamate semialdehyde. L-erythro-4-Hydroxyglutamate + NADH + H+ <=> L-4-Hydroxyglutamate semialdehyde + NAD+ + H2O (R05051, EC 1.2.1.88). Catalysed by 1-pyrroline-5-carboxylate dehydrogenase: rocA.
Glyoxylate <=> Glycolate. Glycolate + Acceptor <=> Glyoxylate + Reduced acceptor (R00476, EC 1.1.99.14). Catalysed by glycolate dehydrogenase FAD-linked subunit: ERDMAN_1404, ERDMAN_2495.
Pyruvate <=> (S)-Lactate. (S)-Lactate + 2 Ferricytochrome c <=> Pyruvate + 2 Ferrocytochrome c + 2 H+ (R00196, EC 1.1.2.3). Catalysed by L-lactate dehydrogenase (cytochrome): lldD2 (ERDMAN_2064).
Acetate <=> Acetyl adenylate. ATP + Acetate <=> Diphosphate + Acetyl adenylate (R00316, EC 6.2.1.1). Catalysed by acetyl-CoA synthetase: acs.
Acetyl adenylate <=> Acetyl-CoA. Acetyl adenylate + CoA <=> AMP + Acetyl-CoA (R00236, EC 6.2.1.1). Catalysed by acetyl-CoA synthetase: acs.
Acetaldehyde <=> Acetate. Acetaldehyde + NAD+ + H2O <=> Acetate + NADH + H+ (R00710, EC 1.2.1.3). Catalysed by aldehyde dehydrogenase (NAD+): ERDMAN_0169, ERDMAN_0250, aldA.
Acetaldehyde <=> Acetate. Acetaldehyde + NADP+ + H2O <=> Acetate + NADPH + H+ (R00711, EC 1.2.1.-). Catalysed by aldehyde dehydrogenase: ERDMAN_0503.
Acetyl phosphate <=> Acetate. Acetyl phosphate + H2O <=> Acetate + Orthophosphate (R00317, EC 3.6.1.7). Catalysed by acylphosphatase: acyP (ERDMAN_3204).
Pyruvate <=> L-Cysteine. L-Cysteine + H2O <=> Hydrogen sulfide + Pyruvate + Ammonia (R00782, EC 4.4.1.13). Catalysed by cysteine-S-conjugate beta-lyase: ERDMAN_0090, ERDMAN_2509.
L-Cystine <=> Thiocysteine. L-Cystine + H2O <=> Pyruvate + Ammonia + Thiocysteine (R02408, EC 4.4.1.13). Catalysed by cysteine-S-conjugate beta-lyase: ERDMAN_0090, ERDMAN_2509.
D-Alanine <=> D-Alanyl-D-alanine. ATP + 2 D-Alanine <=> ADP + Orthophosphate + D-Alanyl-D-alanine (R01150, EC 6.3.2.4). Catalysed by D-alanine-D-alanine ligase: ddl (ERDMAN_3267).
Pyruvate <=> Mercaptopyruvate. Mercaptopyruvate + Thioredoxin <=> Hydrogen sulfide + Pyruvate + Thioredoxin disulfide (R03105, EC 2.8.1.2). Catalysed by thiosulfate/3-mercaptopyruvate sulfurtransferase: ERDMAN_0898, sseB (ERDMAN_2506), cysA3 (ERDMAN_3412), sseA (ERDMAN_3599).
L-Cysteine + [Enzyme]-cysteine <=> [Enzyme]-S-sulfanylcysteine. [Enzyme]-cysteine + L-Cysteine <=> [Enzyme]-S-sulfanylcysteine + L-Alanine (R07460, EC 2.8.1.7). Catalysed by cysteine desulfurase: iscS (ERDMAN_3311).
3-Sulfino-L-alanine <=> Hypotaurine. 3-Sulfino-L-alanine <=> Hypotaurine + CO2 (R02466, EC 4.1.1.15). Catalysed by glutamate decarboxylase: gadB.
Taurine <=> L-Cysteate. L-Cysteate <=> Taurine + CO2 (R01682, EC 4.1.1.15). Catalysed by glutamate decarboxylase: gadB.
Phosphoenolpyruvate <=> Pyruvate. Nucleoside triphosphate + Pyruvate <=> NDP + Phosphoenolpyruvate (R02320, EC 2.7.1.40). Catalysed by pyruvate kinase: pykA.
Phosphoenolpyruvate <=> Enolpyruvoyl-2-diphospho-5'-guanosine. Phosphoenolpyruvate + GTP <=> Enolpyruvoyl-2-diphospho-5'-guanosine + Diphosphate (R12646, EC 2.7.7.105). Catalysed by 2-phospho-L-lactate/phosphoenolpyruvate guanylyltransferase: ERDMAN_3269.
Enolpyruvoyl-2-diphospho-5'-guanosine <=> Dehydro coenzyme F420-0. Enolpyruvoyl-2-diphospho-5'-guanosine + 7,8-Didemethyl-8-hydroxy-5-deazariboflavin <=> GMP + Dehydro coenzyme F420-0 (R12648, EC 2.7.8.28). Catalysed by LPPG:FO 2-phospho-L-lactate transferase: fbiA.
Dehydro coenzyme F420-0 <=> Coenzyme F420-0. Coenzyme F420-0 + FMN <=> Dehydro coenzyme F420-0 + Reduced FMN (R12720, EC 1.3.8.17). Catalysed by dehydro coenzyme F420 reductase / coenzyme F420-0:L-glutamate ligase / coenzyme F420-1:gamma-L-glutamate ligase: fbiB.
Oxaloacetate <=> L-Aspartate. L-Aspartate + H2O + Oxygen <=> Oxaloacetate + Ammonia + Hydrogen peroxide (R00357, EC 1.4.3.16). Catalysed by L-aspartate oxidase: nadB.
2-Oxoglutarate <=> Succinyl-CoA. 2-Oxoglutarate + CoA + NAD+ <=> Succinyl-CoA + CO2 + NADH + H+ (R08549, EC 1.2.1.105). Catalysed by dihydrolipoyl dehydrogenase: lpd; multifunctional 2-oxoglutarate metabolism enzyme: kgd.
D-Glutamate <=> D-Glutamine. D-Glutamine + H2O <=> D-Glutamate + Ammonia (R01579, EC 3.5.1.2). Catalysed by phosphoribosylformylglycinamidine synthase subunit PurQ / glutaminase: purQ.
Lanosterol <=> 4,4-Dimethyl-5alpha-cholesta-8,14,24-trien-3beta-ol. Lanosterol + 6 Reduced ferredoxin + 6 H+ + 3 Oxygen <=> 4,4-Dimethyl-5alpha-cholesta-8,14,24-trien-3beta-ol + Formate + 6 Oxidized ferredoxin + 4 H2O (R12323, EC 1.14.15.36). Catalysed by sterol 14alpha-demethylase: cyp51.
2-Methylpropanoyl-CoA <=> 2-Methylprop-2-enoyl-CoA. 2-Methylpropanoyl-CoA + Acceptor <=> 2-Methylprop-2-enoyl-CoA + Reduced acceptor (R02661, EC 1.3.8.5, 1.3.8.7). Catalysed by acyl-CoA dehydrogenase: fadE1, fadE2, fadE4, fadE13, fadE23; short-chain 2-methylacyl-CoA dehydrogenase: fadE19 (ERDMAN_2750).
2-Methylprop-2-enoyl-CoA <=> (S)-3-Hydroxyisobutyryl-CoA. 2-Methylprop-2-enoyl-CoA + H2O <=> (S)-3-Hydroxyisobutyryl-CoA (R04224, EC 4.2.1.17). Catalysed by enoyl-CoA hydratase: echA8, echA12, echA14, echA17; 3-hydroxyacyl-CoA dehydrogenase / enoyl-CoA hydratase / 3-hydroxybutyryl-CoA epimerase: fadB.
(S)-3-Hydroxyisobutyrate <=> (S)-Methylmalonate semialdehyde. (S)-3-Hydroxyisobutyrate + NAD+ <=> (S)-Methylmalonate semialdehyde + NADH + H+ (R05066, EC 1.1.1.31). Catalysed by 3-hydroxyisobutyrate dehydrogenase: mmsB (ERDMAN_0831).
(S)-Methylmalonate semialdehyde <=> Propanoyl-CoA. (S)-Methylmalonate semialdehyde + CoA + NAD+ <=> Propanoyl-CoA + CO2 + NADH + H+ (R00935, EC 1.2.1.27). Catalysed by malonate-semialdehyde dehydrogenase (acetylating) / methylmalonate-semialdehyde dehydrogenase: mmsA.
(S)-Methylmalonate semialdehyde <=> Methylmalonate. (S)-Methylmalonate semialdehyde + NAD+ + H2O <=> Methylmalonate + NADH + H+ (R03869, EC 1.2.1.3). Catalysed by aldehyde dehydrogenase (NAD+): ERDMAN_0169, ERDMAN_0250, aldA.
(S)-Methylmalonate semialdehyde <=> L-3-Aminoisobutanoate. L-3-Aminoisobutanoate + 2-Oxoglutarate <=> (S)-Methylmalonate semialdehyde + L-Glutamate (R04188, EC 2.6.1.22). Catalysed by 4-aminobutyrate aminotransferase / (S)-3-amino-2-methylpropionate transaminase / 5-aminovalerate transaminase: gabT.
2-Methylpropanoyl-CoA <=> [Dihydrolipoyllysine-residue (2-methylpropanoyl)transferase] S-(2-methylpropanoyl)dihydrolipoyllysine. 2-Methylpropanoyl-CoA + Enzyme N6-(dihydrolipoyl)lysine <=> CoA + [Dihydrolipoyllysine-residue (2-methylpropanoyl)transferase] S-(2-methylpropanoyl)dihydrolipoyllysine (R02662, EC 2.3.1.168). Catalysed by 2-oxoisovalerate dehydrogenase E2 component (dihydrolipoyl transacylase): pdhC.
2-Phenylacetamide <=> Phenylacetic acid. 2-Phenylacetamide + H2O <=> Phenylacetic acid + Ammonia (R02540, EC 3.5.1.4). Catalysed by amidase: amiB2 (ERDMAN_1410), amiA2 (ERDMAN_2596), amiC (ERDMAN_3167), ERDMAN_3476, amiD (ERDMAN_3697).
L-Phenylalanine <=> 2-Phenylacetamide. L-Phenylalanine + Oxygen <=> 2-Phenylacetamide + CO2 (R00698, EC 1.11.1.21). Catalysed by catalase-peroxidase: katG (ERDMAN_2101).
Mandelonitrile <=> Prunasin. Prunasin + H2O <=> Mandelonitrile + D-Glucose (R02558, EC 3.2.1.21). Catalysed by beta-glucosidase: bglS (ERDMAN_0211).
Prunasin <=> Amygdalin. Prunasin + D-Glucose <=> Amygdalin + H2O (R02985, EC 3.2.1.21). Catalysed by beta-glucosidase: bglS.
Quercetin <=> Isoquercitrin. Isoquercitrin + H2O <=> Quercetin + beta-D-Glucose (R13065, EC 3.2.1.21). Catalysed by beta-glucosidase: bglS.
4-Coumaryl alcohol <=> p-Hydroxyphenyl lignin (R04007, EC 1.11.1.21). Catalysed by catalase-peroxidase: katG.
Coniferyl alcohol <=> Guaiacyl lignin (R02596, EC 1.11.1.21). Catalysed by catalase-peroxidase: katG.
Sinapyl alcohol <=> Syringyl lignin (R03919, EC 1.11.1.21). Catalysed by catalase-peroxidase: katG.
Itaconate <=> Itaconyl-CoA. ATP + Itaconate + CoA <=> ADP + Orthophosphate + Itaconyl-CoA (R02404, EC 6.2.1.5). Catalysed by succinyl-CoA synthetase alpha subunit: sucD; succinyl-CoA synthetase beta subunit: sucC.
D-Fructose 6-phosphate <=> D-Fructose 1,6-bisphosphate. Diphosphate + D-Fructose 6-phosphate <=> Orthophosphate + D-Fructose 1,6-bisphosphate (R00764, EC 2.7.1.90). Catalysed by ATP-dependent phosphofructokinase / diphosphate-dependent phosphofructokinase: pfkA.
GTP <=> GMP. GTP + H2O <=> GMP + Diphosphate (R00426, EC 3.6.1.9). Catalysed by nucleoside triphosphate diphosphatase: ERDMAN_1137.
GTP <=> Guanosine 3'-diphosphate 5'-triphosphate. ATP + GTP <=> AMP + Guanosine 3'-diphosphate 5'-triphosphate (R00429, EC 2.7.6.5). Catalysed by GTP diphosphokinase / guanosine-3',5'-bis(diphosphate) 3'-diphosphatase: relA (ERDMAN_2842).
Guanosine 3'-diphosphate 5'-triphosphate <=> Guanosine 3',5'-bis(diphosphate). Guanosine 3'-diphosphate 5'-triphosphate + H2O <=> Guanosine 3',5'-bis(diphosphate) + Orthophosphate (R03409, EC 3.6.1.11, 3.6.1.40). Catalysed by exopolyphosphatase / guanosine-5'-triphosphate,3'-diphosphate pyrophosphatase: ERDMAN_0543, ERDMAN_1142.
Guanosine 3',5'-bis(diphosphate) <=> GDP. Guanosine 3',5'-bis(diphosphate) + H2O <=> GDP + Diphosphate (R00336, EC 3.1.7.2). Catalysed by GTP diphosphokinase / guanosine-3',5'-bis(diphosphate) 3'-diphosphatase: relA.
GDP <=> GTP. GTP + Pyruvate <=> GDP + Phosphoenolpyruvate (R00430, EC 2.7.1.40). Catalysed by pyruvate kinase: pykA.
GTP <=> 3',5'-Cyclic GMP. GTP <=> 3',5'-Cyclic GMP + Diphosphate (R00434, EC 4.6.1.1). Catalysed by adenylate cyclase: ERDMAN_1411, cya (ERDMAN_1785), ERDMAN_3991.
Guanosine <=> Guanine. Guanosine + H2O <=> Guanine + D-Ribose (R01677, EC 3.2.2.1). Catalysed by purine nucleosidase: iunH (ERDMAN_3712).
Guanine <=> GMP. GMP + Diphosphate <=> Guanine + 5-Phospho-alpha-D-ribose 1-diphosphate (R01229, EC 2.4.2.8). Catalysed by hypoxanthine phosphoribosyltransferase: hpt (ERDMAN_3968).
Xanthosine <=> Xanthine. Xanthosine + H2O <=> Xanthine + D-Ribose (R02143, EC 3.2.2.1). Catalysed by purine nucleosidase: iunH.
Xanthine <=> Xanthosine 5'-phosphate. Xanthosine 5'-phosphate + Diphosphate <=> Xanthine + 5-Phospho-alpha-D-ribose 1-diphosphate (R02142, EC 2.4.2.8). Catalysed by hypoxanthine phosphoribosyltransferase: hpt.
Xanthosine <=> Xanthine. Xanthosine + Orthophosphate <=> Xanthine + alpha-D-Ribose 1-phosphate (R02297, EC 2.4.2.1). Catalysed by purine-nucleoside phosphorylase: deoD.
1,7-Dimethylxanthine <=> 5-Acetylamino-6-formylamino-3-methyluracil (R07940, EC 2.3.1.5). Catalysed by arylamine N-acetyltransferase: nat (ERDMAN_3911).
dGTP <=> dGMP. dGTP + H2O <=> dGMP + Diphosphate (R01855, EC 3.6.1.-). Catalysed by XTP/dITP diphosphohydrolase: ERDMAN_1501.
dGTP <=> Deoxyguanosine. dGTP + H2O <=> Deoxyguanosine + Triphosphate (R01856, EC 3.1.5.1). Catalysed by dGTPase: dgt (ERDMAN_2574).
Deoxyguanosine <=> Guanine. Deoxyguanosine + Orthophosphate <=> Guanine + 2-Deoxy-D-ribose 1-phosphate (R01969, EC 2.4.2.1). Catalysed by purine-nucleoside phosphorylase: deoD.
Dihydrofolate <=> Folate. Dihydrofolate + NAD+ <=> Folate + NADH + H+ (R02235, EC 1.5.1.3). Catalysed by dihydrofolate reductase: dfrA.
Folate <=> Tetrahydrofolate. Tetrahydrofolate + 2 NAD+ <=> Folate + 2 NADH + 2 H+ (R00937, EC 1.5.1.3). Catalysed by dihydrofolate reductase: dfrA.
Tetrahydrofolate <=> 10-Formyltetrahydrofolate. 10-Formyltetrahydrofolate + H2O <=> Formate + Tetrahydrofolate (R00944, EC 3.5.1.10). Catalysed by formyltetrahydrofolate deformylase: purU (ERDMAN_3247).
Folinic acid <=> 5,10-Methenyltetrahydrofolate. ATP + Folinic acid + H+ <=> ADP + Orthophosphate + 5,10-Methenyltetrahydrofolate (R02301, EC 6.3.3.2). Catalysed by 5-formyltetrahydrofolate cyclo-ligase: ERDMAN_1103.
Tetrahydrofolate <=> 10-Formyltetrahydrofolate. L-Methionyl-tRNA + 10-Formyltetrahydrofolate <=> Tetrahydrofolate + N-Formylmethionyl-tRNA (R03940, EC 2.1.2.9). Catalysed by methionyl-tRNA formyltransferase: fmt (ERDMAN_1565).
Tetrahydrofolate <=> 5,10-Methenyltetrahydrofolate. 5'-Phosphoribosylglycinamide + 5,10-Methenyltetrahydrofolate + H2O <=> 5'-Phosphoribosyl-N-formylglycinamide + Tetrahydrofolate (R04326, EC 2.1.2.2). Catalysed by phosphoribosylglycinamide formyltransferase 1: purN.
Folate <=> Tetrahydrofolate. Tetrahydrofolate + 2 NADP+ <=> Folate + 2 NADPH + 2 H+ (R00940, EC 1.5.1.3). Catalysed by dihydrofolate reductase: dfrA.
Dihydrofolate <=> Folate. Dihydrofolate + NADP+ <=> Folate + NADPH + H+ (R02236, EC 1.5.1.3). Catalysed by dihydrofolate reductase: dfrA.
L-Methionine <=> Methanethiol. O-Acetyl-L-homoserine + Methanethiol <=> L-Methionine + Acetate (R00651, EC 2.5.1.49). Catalysed by O-acetylhomoserine (thiol)-lyase: metC (ERDMAN_3658).
Thiosulfate <=> Sulfite. Thiosulfate + Cyanide ion <=> Sulfite + Thiocyanate (R01931, EC 2.8.1.1). Catalysed by thiosulfate/3-mercaptopyruvate sulfurtransferase: ERDMAN_0898, sseB, cysA3, sseA.
Adenylyl sulfate <=> P1,P4-Bis(5'-adenosyl)tetraphosphate. Adenylyl sulfate + ATP <=> Sulfate + P1,P4-Bis(5'-adenosyl)tetraphosphate (R01618, EC 2.7.7.53). Catalysed by ATP adenylyltransferase: ERDMAN_2873.
AMP <=> Adenosine. ATP + Adenosine <=> ADP + AMP (R00185, EC 2.7.1.20). Catalysed by adenosine kinase: cbhK (ERDMAN_2420).
Adenosine <=> Adenine. Adenosine + H2O <=> Adenine + D-Ribose (R01245, EC 3.2.2.1). Catalysed by purine nucleosidase: iunH.
Adenosine <=> Adenine. Adenosine + Orthophosphate <=> Adenine + alpha-D-Ribose 1-phosphate (R01561, EC 2.4.2.1). Catalysed by purine-nucleoside phosphorylase: deoD; purine-nucleoside/S-methyl-5'-thioadenosine phosphorylase / adenosine deaminase: yfiH.
AMP <=> Adenine. AMP + Diphosphate <=> Adenine + 5-Phospho-alpha-D-ribose 1-diphosphate (R00190, EC 2.4.2.7). Catalysed by adenine phosphoribosyltransferase: apt (ERDMAN_2843).
P1,P4-Bis(5'-adenosyl)tetraphosphate <=> ADP. ADP + ATP <=> Orthophosphate + P1,P4-Bis(5'-adenosyl)tetraphosphate (R00126, EC 2.7.7.53). Catalysed by ATP adenylyltransferase: ERDMAN_2873.
ATP <=> AMP. ATP + H2O <=> AMP + Diphosphate (R00087, EC 3.6.1.9). Catalysed by nucleoside triphosphate diphosphatase: ERDMAN_1137.
ATP <=> 3',5'-Cyclic AMP. ATP <=> 3',5'-Cyclic AMP + Diphosphate (R00089, EC 4.6.1.1). Catalysed by adenylate cyclase: ERDMAN_1411, cya, ERDMAN_3991.
dATP <=> dADP. dATP + Pyruvate <=> dADP + Phosphoenolpyruvate (R01138, EC 2.7.1.40). Catalysed by pyruvate kinase: pykA.
dADP <=> dAMP. ATP + dAMP <=> ADP + dADP (R01547, EC 2.7.4.3). Catalysed by adenylate kinase: adk.
Deoxyadenosine <=> Deoxyinosine. Deoxyadenosine + H2O <=> Deoxyinosine + Ammonia (R02556, EC 3.5.4.4). Catalysed by adenosine deaminase: add.
Deoxyadenosine <=> Adenine. Deoxyadenosine + Orthophosphate <=> Adenine + 2-Deoxy-D-ribose 1-phosphate (R02557, EC 2.4.2.1). Catalysed by purine-nucleoside phosphorylase: deoD.
Sulfite <=> Sulfate. Sulfite + Oxygen + H2O <=> Sulfate + Hydrogen peroxide (R00533, EC 1.8.3.1). Catalysed by sulfite oxidase: ERDMAN_1937.
Methanethiol <=> Dimethyl sulfide. S-Adenosyl-L-methionine + Methanethiol <=> S-Adenosyl-L-homocysteine + Dimethyl sulfide (R11546, EC 2.1.1.334). Catalysed by methanethiol S-methyltransferase: ERDMAN_3551.
Cob(I)yrinate a,c diamide <=> Adenosyl cobyrinate a,c diamide. Cob(I)yrinate a,c diamide + ATP <=> Adenosyl cobyrinate a,c diamide + Triphosphate (R05220, EC 2.5.1.17). Catalysed by cob(I)alamin adenosyltransferase: ERDMAN_1467; cob(I)alamin adenosyltransferase: cobO.
1-(5'-Phosphoribosyl)-5-amino-4-imidazolecarboxamide <=> 5-Amino-4-imidazolecarboxyamide. 1-(5'-Phosphoribosyl)-5-amino-4-imidazolecarboxamide + Diphosphate <=> 5-Amino-4-imidazolecarboxyamide + 5-Phospho-alpha-D-ribose 1-diphosphate (R04378, EC 2.4.2.7). Catalysed by adenine phosphoribosyltransferase: apt.
Inosine <=> Hypoxanthine. Inosine + H2O <=> Hypoxanthine + D-Ribose (R01770, EC 3.2.2.1). Catalysed by purine nucleosidase: iunH.
Hypoxanthine <=> Deoxyinosine. Deoxyinosine + Orthophosphate <=> Hypoxanthine + 2-Deoxy-D-ribose 1-phosphate (R02748, EC 2.4.2.1). Catalysed by purine-nucleoside phosphorylase: deoD.
IMP <=> Hypoxanthine. IMP + Diphosphate <=> Hypoxanthine + 5-Phospho-alpha-D-ribose 1-diphosphate (R01132, EC 2.4.2.8). Catalysed by hypoxanthine phosphoribosyltransferase: hpt.
IMP <=> GMP. IMP + Ammonia + NADP+ <=> GMP + NADPH + H+ (R01134, EC 1.7.1.7). Catalysed by GMP reductase: guaB1 (ERDMAN_2032).
Dimethylallyl diphosphate <=> tRNA containing 6-isopentenyladenosine. Dimethylallyl diphosphate + tRNA adenine <=> Diphosphate + tRNA containing 6-isopentenyladenosine (R01122, EC 2.5.1.75). Catalysed by tRNA dimethylallyltransferase: miaA (ERDMAN_2988).
3-Methyl-2-oxobutanoic acid <=> L-Valine. L-Valine + Pyruvate <=> 3-Methyl-2-oxobutanoic acid + L-Alanine (R01215, EC 2.6.1.66). Catalysed by alanine-synthesizing transaminase: ERDMAN_0373.
3-Methyl-2-oxobutanoic acid <=> [Dihydrolipoyllysine-residue (2-methylpropanoyl)transferase] S-(2-methylpropanoyl)dihydrolipoyllysine. 3-Methyl-2-oxobutanoic acid + Enzyme N6-(lipoyl)lysine <=> [Dihydrolipoyllysine-residue (2-methylpropanoyl)transferase] S-(2-methylpropanoyl)dihydrolipoyllysine + CO2 (R01701, EC 1.2.4.4). Catalysed by 2-oxoisovalerate dehydrogenase E1 component subunit alpha: pdhA; 2-oxoisovalerate dehydrogenase E1 component subunit beta: pdhB.
2-Oxobutanoate <=> 2-(alpha-Hydroxypropyl)thiamine diphosphate. 2-Oxobutanoate + Thiamin diphosphate <=> 2-(alpha-Hydroxypropyl)thiamine diphosphate + CO2 (R10996, EC 1.2.4.4). Catalysed by 2-oxoisovalerate dehydrogenase E1 component subunit alpha: pdhA; 2-oxoisovalerate dehydrogenase E1 component subunit beta: pdhB.
2-(alpha-Hydroxypropyl)thiamine diphosphate <=> Enzyme N6-(S-propyldihydrolipoyl)lysine. 2-(alpha-Hydroxypropyl)thiamine diphosphate + Enzyme N6-(lipoyl)lysine <=> Enzyme N6-(S-propyldihydrolipoyl)lysine + Thiamin diphosphate (R10997, EC 1.2.4.4). Catalysed by 2-oxoisovalerate dehydrogenase E1 component subunit alpha: pdhA; 2-oxoisovalerate dehydrogenase E1 component subunit beta: pdhB.
(S)-3-Methyl-2-oxopentanoic acid <=> [Dihydrolipoyllysine-residue (2-methylpropanoyl)transferase] S-(2-methylbutanoyl)dihydrolipoyllysine. (S)-3-Methyl-2-oxopentanoic acid + Enzyme N6-(lipoyl)lysine <=> [Dihydrolipoyllysine-residue (2-methylpropanoyl)transferase] S-(2-methylbutanoyl)dihydrolipoyllysine + CO2 (R04225, EC 1.2.4.4). Catalysed by 2-oxoisovalerate dehydrogenase E1 component subunit alpha: pdhA; 2-oxoisovalerate dehydrogenase E1 component subunit beta: pdhB.
(S)-2-Methylbutanoyl-CoA <=> [Dihydrolipoyllysine-residue (2-methylpropanoyl)transferase] S-(2-methylbutanoyl)dihydrolipoyllysine. (S)-2-Methylbutanoyl-CoA + Enzyme N6-(dihydrolipoyl)lysine <=> CoA + [Dihydrolipoyllysine-residue (2-methylpropanoyl)transferase] S-(2-methylbutanoyl)dihydrolipoyllysine (R03174, EC 2.3.1.168). Catalysed by 2-oxoisovalerate dehydrogenase E2 component (dihydrolipoyl transacylase): pdhC.
D-Fructose 1-phosphate <=> Glycerone phosphate. D-Fructose 1-phosphate <=> Glycerone phosphate + D-Glyceraldehyde (R02568, EC 4.1.2.13). Catalysed by fructose-bisphosphate aldolase, class II: fba.
beta-D-Glucose <=> beta-D-Glucose 6-phosphate. ATP + beta-D-Glucose <=> ADP + beta-D-Glucose 6-phosphate (R01600, EC 2.7.1.2). Catalysed by glucokinase: ERDMAN_0719.
beta-D-Glucose <=> beta-D-Glucose 6-phosphate. Polyphosphate + beta-D-Glucose <=> Polyphosphate + beta-D-Glucose 6-phosphate (R02187, EC 2.7.1.63). Catalysed by polyphosphate glucokinase: ppgK.
CTP <=> CMP. CTP + H2O <=> CMP + Diphosphate (R00515, EC 3.6.1.9, 3.6.1.-). Catalysed by nucleoside triphosphate diphosphatase: ERDMAN_1137; nucleoside triphosphate pyrophosphatase: maf (ERDMAN_3598).
Cytidine <=> Uridine. Cytidine + H2O <=> Uridine + Ammonia (R01878, EC 3.5.4.5). Catalysed by cytidine deaminase: cdd (ERDMAN_3633).
CDP <=> CMP. ATP + CMP <=> ADP + CDP (R00512, EC 2.7.4.25). Catalysed by CMP/dCMP kinase: cmk (ERDMAN_1881).
dCTP <=> dUTP. dCTP + H2O <=> dUTP + Ammonia (R02325, EC 3.5.4.13). Catalysed by dCTP deaminase: dcd (ERDMAN_0356).
dUDP <=> dUMP. ATP + dUMP <=> ADP + dUDP (R02098, EC 2.7.4.9). Catalysed by dTMP kinase: tmk.
(S)-5-Amino-3-oxohexanoic acid <=> L-3-Aminobutyryl-CoA. (S)-5-Amino-3-oxohexanoic acid + Acetyl-CoA <=> L-3-Aminobutyryl-CoA + Acetoacetate (R10564, EC 2.3.1.247). Catalysed by 3-keto-5-aminohexanoate cleavage enzyme: ERDMAN_1887.
D-Proline <=> 1-Pyrroline-2-carboxylate. D-Proline + Oxygen <=> 1-Pyrroline-2-carboxylate + Hydrogen peroxide (R02894, EC 1.4.3.3). Catalysed by D-amino-acid oxidase: aao.
L-Serine <=> Dehydroalanine. L-Serine <=> Dehydroalanine + H2O (R00590, EC 4.3.1.17). Catalysed by L-serine dehydratase: sdaA.
L-Serine <=> L-Cysteine. L-Serine + Hydrogen sulfide <=> L-Cysteine + H2O (R00891, EC 4.2.1.22). Catalysed by cystathionine beta-synthase: cbs.
L-Serine <=> 5,10-Methylenetetrahydromethanopterin. L-Serine + 5,6,7,8-Tetrahydromethanopterin <=> 5,10-Methylenetetrahydromethanopterin + Glycine + H2O (R09099, EC 2.1.2.1). Catalysed by glycine hydroxymethyltransferase: glyA2, glyA.
Chitobiose <=> N-Acetyl-D-glucosamine. Chitobiose + H2O <=> 2 N-Acetyl-D-glucosamine (R00022, EC 3.2.1.52). Catalysed by beta-N-acetylhexosaminidase: lpqI (ERDMAN_0266).
Uroporphyrinogen I <=> Coproporphyrinogen I. Uroporphyrinogen I <=> Coproporphyrinogen I + 4 CO2 (R04972, EC 4.1.1.37). Catalysed by uroporphyrinogen decarboxylase: hemE.
